Path2Models BMID000000142218: Pentose phosphate pathway
Organism: Streptococcus pneumoniae SPN994038
19 reactions and 21 genes.
The model assigns no subsystems; reactions are grouped by the KEGG pathway of their KEGG reaction, so a group may be only a fragment of its pathway. Arrows are two-way because the pipeline did not curate directions.

reaction | equation | compartment | EC | gene rule | PMID
D-fructose-1,6-bisphosphate D-glyceraldehyde-3-phosphate-lyase (glycerone-phosphate-forming) | D-fructofuranose 1,6-bisphosphate(4-) ⇌ D-glyceraldehyde 3-phosphate + glycerone phosphate | intracellular | 4.1.2.13 | SPN994038_05430 | -
2-dehydro-3-deoxy-D-gluconate-6-phosphate D-glyceraldehyde-3-phosphate-lyase | pyruvate + D-glyceraldehyde 3-phosphate ⇌ 2-dehydro-3-deoxy-6-phosphonato-D-gluconate(3-) | intracellular | 4.1.2.-, 4.1.2.14 | SPN994038_03220 | -
ATP:2-dehydro-3-deoxy-D-gluconate 6-phosphotransferase | H(+) + 2-dehydro-3-deoxy-6-phosphonato-D-gluconate(3-) + ADP ⇌ ATP + 2-dehydro-3-deoxy-D-gluconate | intracellular | 2.7.1.45 | SPN994038_03230 | -
2-deoxy-D-ribose-5-phosphate acetaldehyde-lyase (D-glyceraldehyde-3-phosphate-forming) | D-glyceraldehyde 3-phosphate + acetaldehyde ⇌ 2-deoxy-D-ribofuranose 5-phosphate(2-) | intracellular | 4.1.2.4 | SPN994038_07440 | -
2-deoxy-D-ribose 1-phosphate 1,5-phosphomutase | 2-deoxy-alpha-D-ribose 1-phosphate(2-) ⇌ 2-deoxy-D-ribofuranose 5-phosphate(2-) | intracellular | 5.4.2.7 | SPN994038_07330 | -
Sedoheptulose-7-phosphate:D-glyceraldehyde-3-phosphate glycolaldehyde transferase | sedoheptulose 7-phosphate(2-) + D-glyceraldehyde 3-phosphate ⇌ D-xylulose 5-phosphate(2-) + D-ribose 5-phosphate | intracellular | 2.2.1.1 | SPN994038_09460 or SPN994038_09470 or SPN994038_14050 or SPN994038_17800 or SPN994038_18720 or SPN994038_18730 | -
ATP:D-ribose-5-phosphate diphosphotransferase | H(+) + AMP + 5-phosphoribosyl diphosphate ⇌ ATP + D-ribose 5-phosphate | intracellular | 2.7.6.1 | SPN994038_00730 or SPN994038_09930 | -
D-Ribose 1,5-phosphomutase | alpha-D-ribose 1-phosphate(2-) ⇌ D-ribose 5-phosphate | intracellular | 5.4.2.2, 5.4.2.7 | SPN994038_07330 or SPN994038_12990 | -
D-ribose-5-phosphate aldose-ketose-isomerase | D-ribulose 5-phosphate(2-) ⇌ D-ribose 5-phosphate | intracellular | 5.3.1.20, 5.3.1.6 | SPN994038_07320 | -
D-Ribulose-5-phosphate 3-epimerase | D-xylulose 5-phosphate(2-) ⇌ D-ribulose 5-phosphate(2-) | intracellular | 5.1.3.1 | SPN994038_17340 | -
6-phospho-D-gluconate:NADP+ 2-oxidoreductase (decarboxylating) | CO(2) + D-ribulose 5-phosphate(2-) + NADPH ⇌ 6-phosphonatooxy-D-gluconate + NADP(+) | intracellular | 1.1.1.-, 1.1.1.44 | SPN994038_03650 | -
6-Phospho-D-glucono-1,5-lactone lactonohydrolase | H2O + 6-O-phosphono-D-glucono-1,5-lactone ⇌ H(+) + 6-phosphonatooxy-D-gluconate | intracellular | 3.1.1.31 | SPN994038_13060 | -
D-glucose-6-phosphate:NADP+ 1-oxidoreductase | H(+) + 6-O-phosphono-D-glucono-1,5-lactone + NADPH ⇌ NADP(+) + beta-D-glucose 6-phosphate(2-) | intracellular | 1.1.1.49 | SPN994038_11010 | -
alpha-D-Glucose 6-phosphate ketol-isomerase | alpha-D-glucose 6-phosphate(2-) ⇌ beta-D-glucose 6-phosphate(2-) | intracellular | 5.1.3.15, 5.3.1.9 | SPN994038_18190 | -
D-Fructose 6-phosphate:D-glyceraldehyde-3-phosphate glycolaldehyde transferase | D-xylulose 5-phosphate(2-) + D-erythrose 4-phosphate(2-) ⇌ D-glyceraldehyde 3-phosphate + beta-D-fructofuranose 6-phosphate(2-) | intracellular | 2.2.1.1 | SPN994038_09460 or SPN994038_09470 or SPN994038_14050 or SPN994038_17800 or SPN994038_18720 or SPN994038_18730 | -
ATP:D-fructose-6-phosphate 1-phosphotransferase | H(+) + D-fructofuranose 1,6-bisphosphate(4-) + ADP ⇌ ATP + beta-D-fructofuranose 6-phosphate(2-) | intracellular | 2.7.1.11 | SPN994038_07930 | -
alpha-D-Glucose 6-phosphate ketol-isomerase | beta-D-fructofuranose 6-phosphate(2-) ⇌ alpha-D-glucose 6-phosphate(2-) | intracellular | 5.3.1.9 | SPN994038_18190 | -
D-Fructose-1,6-bisphosphate 1-phosphohydrolase | H2O + D-fructofuranose 1,6-bisphosphate(4-) ⇌ beta-D-fructofuranose 6-phosphate(2-) + phosphate | intracellular | 3.1.3.11 | SPN994038_07930 | -
ADP:D-fructose-6-phosphate 1-phosphotransferase | H(+) + AMP + D-fructofuranose 1,6-bisphosphate(4-) ⇌ ADP + beta-D-fructofuranose 6-phosphate(2-) | intracellular | 2.7.1.146 | SPN994038_07930 | -

Genes: SPN994038_05430, SPN994038_07930, SPN994038_18190, SPN994038_03220, SPN994038_07330, SPN994038_07440, SPN994038_00730, SPN994038_09930, SPN994038_12990, SPN994038_09460, SPN994038_09470, SPN994038_14050, SPN994038_17800, SPN994038_18720, SPN994038_18730, SPN994038_07320, SPN994038_17340, SPN994038_03650, SPN994038_13060, SPN994038_11010, SPN994038_03230